59750.5 (emmamglass/ProbioticsAndWomensHealth): genome-scale metabolic model of Mycolicibacterium wolinskyi
File 59750.5.sbml in the GitHub repository emmamglass/ProbioticsAndWomensHealth.

The model has 1782 reactions, 1891 metabolites and 2631 genes. Metabolites by compartment: cytosol 1846, extracellular 45.
The model file names no subsystems; reactions are grouped by the subsystem or pathway that their identifiers have in BiGG, VMH, KEGG or MetaCyc, so a group may be only a fragment of its pathway.

Subsystems (reactions, genes):
- Reactions with no subsystem: 132, 318
- Purine metabolism: 90, 183
- Pyrimidine metabolism: 65, 80
- Porphyrin and chlorophyll metabolism: 48, 71
- Exchange and demand reactions: 46, 0
- Fatty acid biosynthesis: 43, 115
- Arginine and proline metabolism: 41, 104
- Glycine, serine and threonine metabolism: 40, 97
- Transport: 38, 0
- Metabolism of xenobiotics by cytochrome P450: 33, 34
- Glycolysis / Gluconeogenesis: 32, 134
- Phenylalanine metabolism: 32, 135
- Tyrosine metabolism: 31, 57
- Nicotinate and nicotinamide metabolism: 28, 38
- Cysteine and methionine metabolism: 28, 40
- Ubiquinone and other terpenoid-quinone biosynthesis: 26, 70
- Fatty acid elongation: 26, 69
- Biosynthesis of 12-, 14- and 16-membered macrolides: 26, 6
- Pentose phosphate pathway: 24, 50
- Benzoate degradation: 24, 84
- Fructose and mannose metabolism: 23, 42
- Alanine, aspartate and glutamate metabolism: 23, 76
- Glycerophospholipid metabolism: 23, 37
- Valine, leucine and isoleucine degradation: 22, 153
- Glyoxylate and dicarboxylate metabolism: 21, 74
- Tryptophan metabolism: 20, 53
- Starch and sucrose metabolism: 19, 30
- Chlorocyclohexane and chlorobenzene degradation: 18, 33
- Phenylalanine, tyrosine and tryptophan biosynthesis: 17, 39
- Amino sugar and nucleotide sugar metabolism: 17, 24
- Valine, leucine and isoleucine biosynthesis: 17, 19
- Terpenoid backbone biosynthesis: 17, 15
- Histidine metabolism: 16, 41
- Xylene degradation: 16, 14
- Pyruvate metabolism: 16, 61
- One carbon pool by folate: 16, 20
- Steroid hormone biosynthesis: 15, 15
- Methane metabolism: 15, 62
- Galactose metabolism: 15, 31
- Glutathione metabolism: 14, 22
- Fluorobenzoate degradation: 14, 18
- Aminobenzoate degradation: 14, 35
- Pentose and glucuronate interconversions: 13, 51
- Folate biosynthesis: 13, 23
- Citrate cycle (TCA cycle): 13, 31
- Pantothenate and CoA biosynthesis: 13, 25
- Sulfur metabolism: 12, 35
- Fatty Acid Degradation: 12, 162
- Glycerolipid metabolism: 12, 57
- Lysine biosynthesis: 12, 38
- Lipopolysaccharide biosynthesis: 12, 9
- Vitamin B6 metabolism: 12, 13
- Limonene and pinene degradation: 11, 79
- Chloroalkane and chloroalkene degradation: 11, 60
- Drug metabolism - other enzymes: 11, 13
- Riboflavin metabolism: 11, 21
- Steroid biosynthesis: 11, 2
- Selenocompound metabolism: 11, 35
- Propanoate metabolism: 10, 27
- Ascorbate and aldarate metabolism: 10, 28
- Butanoate metabolism: 10, 31
- Toluene degradation: 9, 16
- beta-Alanine metabolism: 9, 105
- Primary bile acid biosynthesis: 9, 8
- Inositol phosphate metabolism: 9, 16
- Streptomycin biosynthesis: 9, 29
- Thiamine metabolism: 9, 12
- Geraniol degradation: 8, 50
- Carotenoid biosynthesis: 8, 7
- Drug metabolism - cytochrome P450: 8, 36
- Monoterpenoid biosynthesis: 8, 13
- Nitrogen metabolism: 8, 25
- Peptidoglycan biosynthesis: 8, 13
- alpha-Linolenic acid metabolism: 8, 10
- Caprolactam degradation: 7, 42
- Steroid degradation: 7, 39
- Polycyclic aromatic hydrocarbon degradation: 7, 10
- Lysine degradation: 7, 22
- Styrene degradation: 7, 23
- Taurine and hypotaurine metabolism: 7, 14
- Biotin metabolism: 7, 14
- Arachidonic acid metabolism: 7, 5
- Tetracycline biosynthesis: 7, 5
- Cyanoamino acid metabolism: 6, 13
- Biosynthesis of ansamycins: 6, 12
- Glucosinolate biosynthesis: 6, 1
- Sesquiterpenoid and triterpenoid biosynthesis: 6, 3
- C5-Branched dibasic acid metabolism: 5, 17
- Biosynthesis of unsaturated fatty acids: 5, 66
- Biosynthesis of type II polyketide products: 5, 5
- Naphthalene degradation: 5, 32
- Synthesis and degradation of ketone bodies: 5, 17
- Phenylpropanoid biosynthesis: 4, 9
- Penicillin and cephalosporin biosynthesis: 4, 5
- Nitrotoluene degradation: 4, 5
- Carbon fixation pathways in prokaryotes: 4, 10
- D-Glutamine and D-glutamate metabolism: 4, 6
- fatty acid beta-oxidation II (peroxisome): 3, 51
- Retinol metabolism: 3, 30
- Sphingolipid metabolism: 3, 11
- Carbon fixation in photosynthetic organisms: 3, 12
- Tropane, piperidine and pyridine alkaloid biosynthesis: 3, 6
- phytyl diphosphate biosynthesis: 3, 1
- molybdenum cofactor biosynthesis: 2, 8
- Phosphonate and phosphinate metabolism: 2, 3
- N-Glycan biosynthesis: 2, 6
- Puromycin biosynthesis: 2, 2
- D-Alanine metabolism: 2, 4
- Aminoacyl-tRNA biosynthesis: 2, 10
- D-Arginine and D-ornithine metabolism: 2, 11
- Butirosin and neomycin biosynthesis: 2, 5
- flaviolin dimer and mompain biosynthesis: 2, 1
- rebeccamycin biosynthesis: 2, 2
- Polyketide sugar unit biosynthesis: 2, 1
- pyruvate fermentation to acetate and lactate I: 1, 26
- superpathway of cytosolic glycolysis (plants), pyruvate dehydrogenase and TCA cycle: 1, 13
- unsaturated, even numbered fatty acid beta-oxidation: 1, 34
- phenazine-1-carboxylate biosynthesis: 1, 1
- beta-alanine biosynthesis II: 1, 12
- L-lysine degradation VI: 1, 1
- glycerol degradation V: 1, 10
- cyanate degradation: 1, 8
- lactose degradation II: 1, 3
- 4-hydroxyphenylacetate degradation: 1, 3
- Ether lipid metabolism: 1, 5
- gallate degradation II: 1, 2
- Bisphenol degradation: 1, 5
- superpathway of seleno-compound metabolism: 1, 3
- methanol oxidation to carbon dioxide: 1, 3
- Ethylbenzene degradation: 1, 6
- trehalose degradation I (low osmolarity): 1, 1
- S-methyl-5'-thioadenosine degradation III: 1, 1
- bile acid 7alpha-dehydroxylation: 1, 1
- acetyl-CoA fermentation to butanoate II: 1, 4
- Biosynthesis of vancomycin group antibiotics: 1, 1
- Clavulanic acid biosynthesis: 1, 2
- Lipoic acid metabolism: 1, 1
- sulfide oxidation III (persulfide dioxygenase): 1, 1
- base-degraded thiamine salvage: 1, 2
- Dioxin degradation: 1, 4
- Kdo transfer to lipid IVA III (Chlamydia): 1, 1
- citrate lyase activation: 1, 1
- superpathway of (Kdo)2-lipid A biosynthesis: 1, 1
- enterobacterial common antigen biosynthesis: 1, 1
- Biosynthesis of siderophore group nonribosomal peptides: 1, 1
- iron reduction and absorption: 1, 0
- L-methionine biosynthesis IV (archaea): 1, 0
- superpathway of phospholipid biosynthesis I (bacteria): 1, 0
- nitrate reduction I (denitrification): 1, 0
- mevalonate pathway II (archaea): 1, 0
- nitrite-dependent anaerobic methane oxidation: 1, 0
- poly(ribitol phosphate) wall teichoic acid biosynthesis I (B. subtilis): 1, 0
- L-lysine biosynthesis I: 1, 0

Biomass reaction Biomass Reaction: 0.4 Protein biosynthesis + 0.15 RNA transcription + 0.05 DNA replication + 0.05 Lipid + 0.2 Cell Wall polymer + 0.2 Cofactor Pool + 20 H2O + 20 ATP => Biomass + 20 ADP + 20 Phosphate